Aflatoxin biosynthesis in Candidatus Kinetoplastibacterium crithidii (ex Angomonas deanei ATCC 30255)
Subsystem of Path2Models BMID000000142455, a genome-scale metabolic model of Candidatus Kinetoplastibacterium crithidii (ex Angomonas deanei ATCC 30255). It holds 1 reaction and 4 genes.
The model assigns no subsystems; reactions are grouped by the KEGG pathway of their KEGG reaction, so a group may be only a fragment of its pathway. Arrows are two-way because the pipeline did not curate directions.

1. Acetyl-CoA:carbon-dioxide ligase (ADP-forming), EC 6.4.1.2
   H(+) + malonyl-CoA(5-) + ADP + phosphate ⇌ acetyl-CoA(4-) + ATP + bicarbonate  (intracellular)
   Genes: CKCE_0145 or CKCE_0474 or CKCE_0475 or CKCE_0780

Genes: CKCE_0145, CKCE_0474, CKCE_0475, CKCE_0780